# Arginine biosynthesis - Salmonella enterica subsp. enterica serovar Thompson
KEGG pathway sene00220
Organism: Salmonella enterica subsp. enterica serovar Thompson (Prokaryotes > Bacteria > Enterobacteria > Salmonella)
Projected from a reference pathway through KEGG orthologs, so not all of it need apply to this organism.
Class: Metabolism > Amino acid metabolism

## Ornithine biosynthesis, glutamate => ornithine (module M00028, complete in this genome)
Step 1: L-Glutamate => N-Acetyl-L-glutamate. Acetyl-CoA + L-Glutamate <=> CoA + N-Acetyl-L-glutamate (R00259, EC 2.3.1.1). Catalysed by amino-acid N-acetyltransferase: IA1_14400.
Step 2: N-Acetyl-L-glutamate => N-Acetyl-L-glutamate 5-phosphate. ATP + N-Acetyl-L-glutamate <=> ADP + N-Acetyl-L-glutamate 5-phosphate (R02649, EC 2.7.2.8). Catalysed by acetylglutamate kinase: IA1_20060.
Step 3: N-Acetyl-L-glutamate 5-phosphate => N-Acetyl-L-glutamate 5-semialdehyde. N-Acetyl-L-glutamate 5-semialdehyde + Orthophosphate + NADP+ <=> N-Acetyl-L-glutamate 5-phosphate + NADPH + H+ (R03443, EC 1.2.1.38). Catalysed by N-acetyl-gamma-glutamyl-phosphate reductase: IA1_20055.
Step 4: N-Acetyl-L-glutamate 5-semialdehyde => N-Acetylornithine. N-Acetylornithine + 2-Oxoglutarate <=> N-Acetyl-L-glutamate 5-semialdehyde + L-Glutamate (R02283, EC 2.6.1.11). Catalysed by acetylornithine/N-succinyldiaminopimelate aminotransferase: argD (IA1_16820).
Step 5: N-Acetylornithine => L-Ornithine. N-Acetylornithine + H2O <=> Acetate + L-Ornithine (R00669, EC 3.5.1.16). Catalysed by acetylornithine deacetylase: IA1_20050.

## Arginine biosynthesis, ornithine => arginine (module M00844, complete in this genome)
Step 1: Carbamoyl phosphate + L-Ornithine => L-Citrulline. Carbamoyl phosphate + L-Ornithine <=> Orthophosphate + L-Citrulline (R01398, EC 2.1.3.3). Catalysed by ornithine carbamoyltransferase: IA1_21760, IA1_21780.
Step 2: L-Citrulline + L-Aspartate => N-(L-Arginino)succinate. ATP + L-Citrulline + L-Aspartate <=> AMP + Diphosphate + N-(L-Arginino)succinate (R01954, EC 6.3.4.5). Catalysed by argininosuccinate synthase: IA1_15925.
Step 3: N-(L-Arginino)succinate => L-Arginine + Fumarate. N-(L-Arginino)succinate <=> Fumarate + L-Arginine (R01086, EC 4.3.2.1). Catalysed by argininosuccinate lyase: IA1_20065.

## Ornithine-ammonia cycle (module M00978, partly present)
Step 1: Ammonia => L-Glutamine. ATP + L-Glutamate + Ammonia <=> ADP + Orthophosphate + L-Glutamine (R00253, EC 6.3.1.2). Catalysed by glutamine synthetase: glnA (IA1_19470).
Step 2: L-Glutamine => Carbamoyl phosphate. 2 ATP + L-Glutamine + HCO3- + H2O <=> 2 ADP + Orthophosphate + L-Glutamate + Carbamoyl phosphate (R00575, EC 6.3.5.5). Catalysed by carbamoyl-phosphate synthase large subunit: carB (IA1_00340); carbamoyl-phosphate synthase small subunit: IA1_00335.
Step 3: Carbamoyl phosphate => L-Citrulline. Reaction R01398 (IA1_21760, IA1_21780), as in step 1 of module M00844.
Step 4: L-Citrulline => N-(L-Arginino)succinate. Reaction R01954 (IA1_15925), as in step 2 of module M00844.
Step 5: N-(L-Arginino)succinate => L-Arginine. Reaction R01086 (IA1_20065), as in step 3 of module M00844.
Step 6: L-Arginine => CO2 + Ammonia. Reaction R13308. No gene is listed for this step.

## Further reactions
N-Acetyl-L-citrulline => L-Citrulline. N-Acetyl-L-citrulline + H2O <=> Acetate + L-Citrulline (R09107, EC 3.5.1.16). Catalysed by acetylornithine deacetylase: IA1_20050.
L-Glutamate <=> Ammonia. L-Glutamate + NAD+ + H2O <=> 2-Oxoglutarate + Ammonia + NADH + H+ (R00243, EC 1.4.1.3). Catalysed by glutamate dehydrogenase (NAD(P)+): IA1_08910.
Ammonia <=> Carbamoyl phosphate. ATP + Ammonia + HCO3- <=> ADP + Carbamoyl phosphate + H2O (R00150, EC 2.7.2.2). Catalysed by carbamate kinase: IA1_21765, IA1_02805.
L-Glutamate <=> Ammonia. L-Glutamate + NADP+ + H2O <=> 2-Oxoglutarate + Ammonia + NADPH + H+ (R00248, EC 1.4.1.3, 1.4.1.4). Catalysed by glutamate dehydrogenase (NAD(P)+): IA1_08910; glutamate dehydrogenase (NADP+): IA1_06410.
L-Arginine <=> L-Citrulline. L-Arginine + H2O <=> L-Citrulline + Ammonia (R00552, EC 3.5.3.6). Catalysed by arginine deiminase: IA1_21770.
L-Glutamine => Ammonia. L-Glutamine + H2O <=> L-Glutamate + Ammonia (R00256, EC 3.5.1.2, 6.3.5.5). Catalysed by glutaminase: IA1_07550; carbamoyl-phosphate synthase large subunit: carB; carbamoyl-phosphate synthase small subunit: IA1_00335.
2-Oxoglutarate => L-Glutamate. L-Alanine + 2-Oxoglutarate <=> Pyruvate + L-Glutamate (R00258, EC 2.6.1.2). Catalysed by alanine-synthesizing transaminase: IA1_11615.
2-Oxoglutarate => L-Glutamate. L-Aspartate + 2-Oxoglutarate <=> Oxaloacetate + L-Glutamate (R00355, EC 2.6.1.1). Catalysed by aspartate aminotransferase: IA1_04860.

## Compounds on the reference map, across all species
CO2; Ammonia; L-Glutamate; 2-Oxoglutarate; L-Aspartate; L-Arginine; L-Glutamine; L-Ornithine; Urea; Fumarate; Carbamoyl phosphate; L-Citrulline; N-Acetylornithine; N-Acetyl-L-glutamate; Urea-1-carboxylate; N-Acetyl-L-glutamate 5-semialdehyde; N-(L-Arginino)succinate; N-Acetyl-L-glutamate 5-phosphate; N-Acetyl-L-citrulline; LysW-L-glutamate; LysW-L-glutamyl 5-phosphate; LysW-L-glutamate 5-semialdehyde; LysW-L-ornithine

## Modules complete in this genome
Ornithine biosynthesis, glutamate => ornithine (M00028)
Arginine biosynthesis, ornithine => arginine (M00844)

## Related pathways
Citrate cycle (TCA cycle); Pyrimidine metabolism; Alanine, aspartate and glutamate metabolism; Arginine and proline metabolism; D-Amino acid metabolism; Nitrogen metabolism
